(iAF692.split)-(conset1)-(minset1)-(8.0) (SystemsBioinformatics/cbmpy), a genome-scale metabolic model of an organism or community that the file does not name: subsystems with one or two reactions
The model file names no subsystems; reactions are grouped by the subsystem or pathway that their identifiers have in BiGG, VMH, KEGG or MetaCyc, so a group may be only a fragment of its pathway.

1. 6-pyruvoyltetrahydropterin synthase, EC 4.2.3.12
   2-Amino-4-hydroxy-6-(erythro-1,2,3-trihydroxypropyl)dihydropteridine triphosphate → 6-Pyruvoyl-5,6,7,8-tetrahydropterin + Inorganic triphosphate  (cytosol)
   Genes: Mbar_A2626 or Mbar_A0134
Subsystem: Tetrahydrobiopterin

1. Catalase, EC 1.11.1.21, 1.11.1.6
   2 Hydrogen peroxide → 2 H2O + O2  (cytosol)
   Genes: Mbar_A0814
2. Superoxide dismutase, EC 1.15.1.1
   2 H+ + 2 Superoxide anion → Hydrogen peroxide + O2  (cytosol)
   Genes: Mbar_A3589 and Mbar_A2345
Subsystem: ROS Detoxification

1. Polyphosphate kinase
   ATP + Diphosphate → ADP + Inorganic triphosphate  (cytosol)
   Genes: Mbar_A1195
Subsystem: Respiration

1. Cob(I)yrinic acid a,c-diamide adenosyltransferase, EC 2.5.1.17
   ATP + Cob(I)yrinate a,c diamide + H+ → Adenosyl cobyrinate diamide + Inorganic triphosphate  (cytosol)
   Genes: Mbar_A1365
2. Mg-protoporphyrin IX magnesium-lyase, EC 6.6.1.1
   ATP + H2O + Magnesium + Protoporphyrin ⇌ ADP + 3 H+ + Magnesium protoporphyrin + Phosphate  (cytosol)
   Genes: Mbar_A2144 or Mbar_A1776
Subsystem: Porphyrin and chlorophyll metabolism

1. Acetyl-CoA synthase (propionate), EC 6.2.1.17
   ATP + CoA + Propionate (n-C3:0) → AMP + Propanoyl-CoA + Diphosphate  (cytosol)
   Genes: Mbar_A2172
Subsystem: Propanoate metabolism

1. NAPRTase, EC 2.4.2.11
   H+ + Nicotinate + 5-Phospho-alpha-D-ribose 1-diphosphate ⇌ Nicotinate D-ribonucleotide + Diphosphate  (cytosol)
   Genes: Mbar_A3022
Subsystem: Nicotinate and nicotinamide metabolism

1. Nitrite Reductase (NADPH), EC 1.7.1.4
   5 H+ + 3 NADPH + Nitrite → 2 H2O + 3 NADP+ + Ammonium  (cytosol)
   Genes: Mbar_A1597 or Mbar_A3664
Subsystem: Nitrogen metabolism

1. D Fructose 1 phosphate D glyceraldehyde 3 phosphate lyase, EC 4.1.2.13
   D-Fructose 1-phosphate ⇌ Dihydroxyacetone phosphate + D-Glyceraldehyde  (cytosol)
   Genes: Mbar_A0753 or Mbar_A2224 or Mbar_A0176
Subsystem: Fructose and mannose metabolism

1. Nucleoside diphosphate kinase ATPIDP, EC 2.7.4.6
   ATP + IDP ⇌ ADP + ITP  (cytosol)
   Genes: Mbar_A3385
Subsystem: Purine metabolism

1. Pyruvate carboxylase, EC 6.4.1.1
   ATP + Bicarbonate + Pyruvate → ADP + H+ + Oxaloacetate + Phosphate  (cytosol)
   Genes: Mbar_A1587 and Mbar_A1586
Subsystem: TCA cycle

1. Formate dehydrogenase, EC 1.2.1.2
   Formate + NAD+ → CO2 + NADH  (cytosol)
   Genes: Mbar_A1562 and Mbar_A1561
Subsystem: Methane metabolism

1. CAt6
   Calcium [cytosol] + Sodium [extracellular space] ⇌ Calcium [extracellular space] + Sodium [cytosol]
   Genes: Mbar_A2253 or Mbar_A2093
Subsystem: Secondary transporters

1. Nicotinate-mononucleotide adenylyltransferase, EC 6.3.5.1
   ATP + Deamino-NAD+ + L-Glutamine + H2O → AMP + L-Glutamate + H+ + NAD+ + Diphosphate  (cytosol)
   Genes: Mbar_A0269 or Mbar_A2320
Subsystem: NAD Metabolism

1. Farnesyltranstransferase, EC 2.5.1.29
   Farnesyl diphosphate + Isopentenyl diphosphate → Geranylgeranyl diphosphate + Diphosphate  (cytosol)
   Genes: Mbar_A1074 or Mbar_A0394 or Mbar_A2346 or Mbar_A0263
Subsystem: Cholesterol metabolism

1. Tryptophan transaminase, EC 2.6.1.27
   2-Oxoglutarate + L-Tryptophan ⇌ L-Glutamate + Indolepyruvate  (cytosol)
   Genes: Mbar_A2083 or Mbar_A3133 or Mbar_A3463
Subsystem: Tryptophan metabolism

1. 4 amino 5 hydroxymethyl 2 methylpyrimidine synthetase
   5-amino-1-(5-phospho-D-ribosyl)imidazole + 2 H+ → 4-Amino-5-hydroxymethyl-2-methylpyrimidine + Glycolaldehyde + Phosphate  (cytosol)
   Genes: Mbar_A2129 or Mbar_A0597
Subsystem: Thiamine metabolism

1. Aldehyde dehydrogenase  formaldehyde  NAD, EC 1.2.1.46
   Formaldehyde + H2O + NAD+ → Formate + 2 H+ + NADH  (cytosol)
   Genes: Mbar_A0775 and Mbar_A0774
Subsystem: Redox Metabolism

1. HCO3 equilibration reaction, EC 4.2.1.1
   CO2 + H2O ⇌ H+ + Bicarbonate  (cytosol)
   Genes: Mbar_A3020
Subsystem: Butanoate metabolism

1. Trans-aconitate methyltransferase, EC 2.1.1.144
   Trans-Aconitate + S-Adenosyl-L-methionine → E-3-carboxy-2-pentenedioate 6-methyl ester + S-Adenosyl-L-homocysteine  (cytosol)
   Genes: Mbar_A3635
Subsystem: Alternate Carbon

1. Inorganic diphosphatase, EC 3.6.1.1
   H2O + Diphosphate → H+ + 2 Phosphate  (cytosol)
   Genes: Mbar_A1481 or Mbar_A3712
2. Malic enzyme (NAD), EC 1.1.1.38, 1.1.1.39
   L-Malate + NAD+ ⇌ CO2 + NADH + Pyruvate  (cytosol)
   Genes: Mbar_A3045
Subsystem: Anaplerotic Reactions

1. Biotin acetyl CoA carboxylase ligase, EC 6.2.1.11, 6.3.4.10, 6.3.4.11
   ATP + Biotin + H+ → Biotinyl 5 AMP + Diphosphate  (cytosol)
   Genes: Mbar_A1588
Subsystem: Biotin metabolism

1. Nucleoside-triphosphatase (UTP), EC 3.1.3.2, 3.6.1.15, 3.6.1.39
   H2O + UTP → H+ + Phosphate + UDP  (cytosol)
   Genes: Mbar_A0278
2. DCMP deaminase, EC 3.5.4.12
   DCMP + H2O + H+ ⇌ DUMP + Ammonium  (cytosol)
   Genes: Mbar_A0853
Subsystem: Pyrimidine metabolism

1. Dihydropyrimidinase (dihydrothymine), EC 3.5.2.2
   56dthm c + H2O → 3uib c + H+  (cytosol)
   Genes: Mbar_A1067 or Mbar_A1068 or Mbar_A2491 or Mbar_A0141 or Mbar_A2490
2. Dihydropyrimidinase (5,6-dihydrouracil), EC 3.5.2.2
   5,6-dihydrouracil + H2O → N-Carbamoyl-beta-alanine + H+  (cytosol)
   Genes: Mbar_A1067 or Mbar_A1068 or Mbar_A2491 or Mbar_A0141 or Mbar_A2490
Subsystem: Pyrimidine catabolism

1. Galactose 1 phosphate uridylyltransferase, EC 2.7.7.10, 2.7.7.64
   Alpha-D-Galactose 1-phosphate + H+ + UTP ⇌ Diphosphate + UDPgalactose  (cytosol)
   Genes: Mbar_A0295
Subsystem: Galactose metabolism

1. GLUTRS Gln, EC 6.1.1.24
   ATP + L-Glutamate + TRNA(Gln) → AMP + L-Glutamyl-tRNA(Gln) + Diphosphate  (cytosol)
   Genes: Mbar_A1470
Subsystem: tRNA Metabolism

1. Threonine-phosphate decarboxylase
   H+ + L-Threonine O-3-phosphate → D-1-Aminopropan-2-ol O-phosphate + CO2  (cytosol)
   Genes: Mbar_A3453
Subsystem: Vitamin B12 metabolism

1. Acetyl-CoA C-acetyltransferase, EC 2.3.1.9
   2 Acetyl-CoA → Acetoacetyl-CoA + CoA  (cytosol)
   Genes: Mbar_A0550
Subsystem: Membrane Lipid Metabolism

1. Cobaltochelatase, EC 6.6.1.2
   ATP + Co2+ + H2O + Hydrogenobyrinate a,c diamide → ADP + Cob(II)yrinate a,c diamide + 2 H+ + Phosphate  (cytosol)
   Genes: Mbar_A0797 or Mbar_A3731 or Mbar_A1795 or Mbar_A1771
Subsystem: Cofactor and Prosthetic Group Biosynthesis, Porphyrin and Chlorophyll Metabolism

1. Acylphosphatase (2), EC 3.6.1.7
   Acetyl phosphate + H2O → Acetate + H+ + Phosphate  (cytosol)
   Genes: Mbar_A3282
Subsystem: Pyruvate Met

1. Adenylate kinase (d form)
   DAMP + DATP ⇌ 2 DADP  (cytosol)
   Genes: Mbar_A0086
Subsystem: Nucleotides

1. Myo Inositol 1 phosphate synthase, EC 5.5.1.4
   D-Glucose 6-phosphate → 1D-myo-Inositol 1-phosphate  (cytosol)
   Genes: Mbar_A1040
Subsystem: Inositol phosphate metabolism

1. 5-Oxoproline amidohydrolase (ATP-hydrolysing) (ir), EC 3.5.2.9
   5-Oxoproline + ATP + 2 H2O ⇌ ADP + L-Glutamate + H+ + Phosphate  (cytosol)
   Genes: Mbar_A3345
Subsystem: Glutathione metabolism

1. Threonine aldolase
   L-Threonine ⇌ Acetaldehyde + Glycine  (cytosol)
   Genes: Mbar_A2316
Subsystem: Glycine, serine, alanine, and threonine metabolism

1. Oxalate decarboxylase, EC 4.1.1.2
   H+ + Oxalate → CO2 + Formate  (cytosol)
Subsystem: Photorespiration/Glyoxylate Degredation

1. UDP-N-acetyl-D-glucosamine 2-epimerase (Hydrolysis), EC 3.2.1.183, 5.1.3.14, 5.1.3.7
   H2O + UDP-N-acetyl-D-glucosamine ⇌ N-Acetyl-D-mannosamine + H+ + UDP  (cytosol)
   Genes: Mbar_A0052 or Mbar_A2140
Subsystem: Aminosugar metabolism

1. Acetolactate decarboxylase, EC 4.1.1.5
   (S)-2-Acetolactate + H+ → R Acetoin + CO2  (cytosol)
   Genes: Mbar_A2916 or Mbar_A2915
Subsystem: Carbohydrate Metabolism

1. NBAHH ir
   Carn c + H2O ⇌ Beta-Alanine + L-Histidine  (cytosol)
   Genes: Mbar_A3039
Subsystem: beta-Alanine metabolism